SRR9275041.asm1 (Gibbons-Lab/2021_microbiome_course_data): Aromatic Compound degradation
Organism: an organism or community that the file does not name
5 reactions and 2 genes.
The model file names no subsystems; reactions are grouped by the subsystem or pathway that their identifiers have in BiGG, VMH, KEGG or MetaCyc, so a group may be only a fragment of its pathway.

reaction | equation | compartment | EC | gene rule | PMID
BZALDH: Benzyl alcohol dehydrogenase | Benzyl alcohol + Nicotinamide adenine dinucleotide ⇌ Benzaldehyde + H+ + Nicotinamide adenine dinucleotide - reduced | cytosol | 1.1.1.1, 1.1.1.21, 1.1.1.90 | k141_61_55 | -
BZDH: Benzaldehyde dehydrogenase | Benzaldehyde + H2O + Nicotinamide adenine dinucleotide ⇌ Benzoate + 2 H+ + Nicotinamide adenine dinucleotide - reduced | cytosol | 1.2.1.28, 1.2.1.29 | - | -
SUCBZT1: Succinyl:benzoate CoA transferase | Benzoate + 4 H+ + Succinyl-CoA ⇌ Benzoyl-CoA + Succinate | cytosol | - | - | -
BSCT: Benzoylsuccinyl-CoA thiolase | Coenzyme A + 4 H+ + O-Succinylbenzoyl-CoA ⇌ Benzoyl-CoA + Succinyl-CoA | cytosol | - | - | -
HMPSCD: 2-[hydroxy(phenyl)methyl]-succinyl-CoA dehydrogenase | (Hydroxymethylphenyl)succinyl-CoA + Nicotinamide adenine dinucleotide ⇌ H+ + Nicotinamide adenine dinucleotide - reduced + O-Succinylbenzoyl-CoA | cytosol | - | k141_45_77 | -

Genes: k141_61_55, k141_45_77